Cardiolipin Biosynthesis CL(i-12:0/a-25:0/i-22:0/i-14:0)[rac] (SMP0551148)

Organism: Bos taurus
Category: Metabolite Pathway / Metabolic
Propagated by homology from SMP0372269

Summary:
Cardiolipin (CL) is an important component of the inner mitochondrial membrane where it constitutes about 20% of the total lipid composition. It is essential for the optimal function of numerous enzymes that are involved in mitochondrial energy metabolism (Wikipedia). Cardiolipin biosynthesis occurs mainly in the mitochondria, but there also exists an alternative synthesis route for CDP-diacylglycerol that takes place in the endoplasmic reticulum. This second route may supplement this pathway. All membrane-localized enzymes are coloured dark green in the image. First, dihydroxyacetone phosphate (or glycerone phosphate) from glycolysis is used by the cytosolic enzyme glycerol-3-phosphate dehydrogenase [NAD(+)] to synthesize sn-glycerol 3-phosphate. Second, the mitochondrial outer membrane enzyme glycerol-3-phosphate acyltransferase esterifies an acyl-group to the sn-1 position of sn-glycerol 3-phosphate to form 1-acyl-sn-glycerol 3-phosphate (lysophosphatidic acid or LPA). Third, the enzyme 1-acyl-sn-glycerol-3-phosphate acyltransferase converts LPA into phosphatidic acid (PA or 1,2-diacyl-sn-glycerol 3-phosphate) by esterifying an acyl-group to the sn-2 position of the glycerol backbone. PA is then transferred to the inner mitochondrial membrane to continue cardiolipin synthesis. Fourth, magnesium-dependent phosphatidate cytidylyltransferase catalyzes the conversion of PA into CDP-diacylglycerol. Fifth, CDP-diacylglycerol--glycerol-3-phosphate 3-phosphatidyltransferase synthesizes phosphatidylglycerophosphate (PGP). Sixth, phosphatidylglycerophosphatase and protein-tyrosine phosphatase dephosphorylates PGP to form phosphatidylglycerol (PG). Last, cardiolipin synthase catalyzes the synthesis of cardiolipin by transferring a phosphatidyl group from a second CDP-diacylglycerol to PG. It requires a divalent metal cation cofactor.

Reactions among these elements:
1. Dihydroxyacetone phosphate + NADH => Glycerol 3-phosphate + NAD; catalyst: Glycerol-3-phosphate dehydrogenase [NAD(+)], cytoplasmic (GPD1)
2. Isododecanoyl-CoA + Glycerol 3-phosphate => Coenzyme A + LysoPA(i-12:0/0:0); catalyst: Glycerol-3-phosphate acyltransferase
3. LysoPA(i-12:0/0:0) + Anteisopentacosanoyl-CoA => PA(i-12:0/a-25:0) + Coenzyme A; catalyst: 1-Acyl-sn-glycerol-3-phosphate acyltransferase epsilon
4. Cytidine triphosphate + PA(i-12:0/a-25:0) => Pyrophosphate + CDP-DG(i-12:0/a-25:0); catalyst: Phosphatidate cytidylyltransferase 2
5. CDP-DG(i-12:0/a-25:0) + Glycerol 3-phosphate => PGP(i-12:0/a-25:0) + Cytidine monophosphate; catalyst: CDP-diacylglycerol--glycerol-3-phosphate 3-phosphatidyltransferase, mitochondrial

Proteins:
Glycerol-3-phosphate dehydrogenase [NAD(+)], cytoplasmic (GPD1, Q5EA88); Glycerol-3-phosphate dehydrogenase [NAD(+)], cytoplasmic (GPD1, Q2HJE6); Phosphatidate cytidylyltransferase 2 (CDS2, A0JNC1); CDP-diacylglycerol--glycerol-3-phosphate 3-phosphatidyltransferase, mitochondrial (PGS1, Q2KJ28); Glycerol-3-phosphate acyltransferase; 1-Acyl-sn-glycerol-3-phosphate acyltransferase epsilon; Phosphatidylglycerophosphatase and protein-tyrosine phosphatase 1; Cardiolipin synthase

Genes in the diagram:
GPAM, AGPAT4, PTPMT1, CRLS1

Metabolites:
Anteisopentacosanoyl-CoA; CDP-DG(i-12:0/a-25:0); CDP-DG(i-22:0/i-14:0); Coenzyme A; Cytidine monophosphate; Cytidine triphosphate; Dihydroxyacetone phosphate; Glycerol 3-phosphate; Hydrogen Ion; Isododecanoyl-CoA; LysoPA(i-12:0/0:0); NAD; NADH; PA(i-12:0/a-25:0); PG(16:0/16:0); PGP(i-12:0/a-25:0); Phosphate; Pyrophosphate; Water

References:
PMID 16305752, PMID 16276094, PMID 19393038